Toluene degradation - Yersinia pestis Harbin35
KEGG pathway ypj00623
Organism: Yersinia pestis Harbin35 (Prokaryotes > Bacteria > Enterobacteria > Yersinia)
Projected from a reference pathway through KEGG orthologs, so not all of it need apply to this organism.
Class: Metabolism > Xenobiotics biodegradation and metabolism

## Reactions
- 3-Chloro-2-methyldienelactone => 3-Chloro-2-methylmaleylacetate. 3-Chloro-2-methyldienelactone + H2O <=> 3-Chloro-2-methylmaleylacetate (R09220, EC 3.1.1.45). Catalysed by carboxymethylenebutenolidase: CH55_3229.
- 2-Chloro-5-methyl-cis-dienelactone => 2-Chloro-5-methylmaleylacetate. 2-Chloro-5-methyl-cis-dienelactone + H2O <=> 2-Chloro-5-methylmaleylacetate (R09222, EC 3.1.1.45). Catalysed by carboxymethylenebutenolidase: CH55_3229.
